Path2Models BMID000000142504: Folate biosynthesis
Organism: Enterococcus faecalis str. Symbioflor 1
19 reactions and 9 genes.
The model assigns no subsystems; reactions are grouped by the KEGG pathway of their KEGG reaction, so a group may be only a fragment of its pathway. Arrows are two-way because the pipeline did not curate directions.

1. dihydrofolate:NAD+ oxidoreductase (MNXR14999_i), EC 1.5.1.3
   H(+) + NADH(2-) + folate ⇌ dihydrofolate(2-) + NAD(+)  (intracellular)
   Genes: EFS1_1333
   KEGG R02235

2. 5,6,7,8-tetrahydrofolate:NAD+ oxidoreductase (MNXR14705_i), EC 1.5.1.3
   H(+) + NADH(2-) + dihydrofolate(2-) ⇌ (6S)-5,6,7,8-tetrahydrofolate + NAD(+)  (intracellular)
   Genes: EFS1_1333
   KEGG R00936

3. 5,6,7,8-tetrahydrofolate:NAD+ oxidoreductase (MNXR14706_i), EC 1.5.1.3
   2 H(+) + 2 NADH(2-) + folate ⇌ (6S)-5,6,7,8-tetrahydrofolate + 2 NAD(+)  (intracellular)
   Genes: EFS1_1333
   KEGG R00937

4. 5,6,7,8-tetrahydrofolate:NADP+ oxidoreductase (MNXR1561_i), EC 1.5.1.3
   H(+) + dihydrofolate(2-) + NADPH ⇌ NADP(+) + (6S)-5,6,7,8-tetrahydrofolate  (intracellular)
   Genes: EFS1_1333
   KEGG R00939

5. dihydrofolate:NADP+ oxidoreductase (MNXR2269_i), EC 1.5.1.3
   H(+) + NADPH + folate ⇌ dihydrofolate(2-) + NADP(+)  (intracellular)
   Genes: EFS1_1333
   KEGG R02236

6. 7,8-dihydropteroate:L-glutamate ligase (ADP-forming) (MNXR32670_i), EC 6.3.2.12, 6.3.2.17
   H(+) + dihydrofolate(2-) + ADP + phosphate ⇌ ATP + L-glutamate + 7,8-dihydropteroate  (intracellular)
   Genes: EFS1_2384
   KEGG R02237

7. 2-amino-4-hydroxy-6-hydroxymethyl-7,8-dihydropteridine-diphosphate:4-aminobenzoate 2-amino-4-hydroxydihydropteridine-6-methenyltransferase (MNXR55231_i), EC 2.5.1.15
   2-Amino-4-hydroxy-6-hydroxymethyl-7,8-dihydropteridine diphosphate + 4-aminobenzoate ⇌ diphosphate(3-) + 7,8-dihydropteroate  (intracellular)
   Genes: EFS1_2670
   KEGG R03067

8. 2-amino-4-hydroxy-6-hydroxymethyl-7,8-dihydropteridine:4-aminobenzoate 2-amino-4-hydroxydihydropteridine-6-methenyltransferase (MNXR1587_i), EC 2.5.1.15
   H2O + 7,8-dihydropteroate ⇌ 4-aminobenzoate + 2-amino-6-(hydroxymethyl)-7,8-dihydropteridin-4-ol  (intracellular)
   Genes: EFS1_2670
   KEGG R03066

9. ATP:2-amino-4-hydroxy-6-hydroxymethyl-7,8-dihydropteridine 6'-pyrophosphotransferase (MNXR55638_i), EC 2.7.6.3
   H(+) + 2-Amino-4-hydroxy-6-hydroxymethyl-7,8-dihydropteridine diphosphate + AMP ⇌ ATP + 2-amino-6-(hydroxymethyl)-7,8-dihydropteridin-4-ol  (intracellular)
   Genes: EFS1_2673
   KEGG R03503

10. 2-amino-4-hydroxy-6-(D-erythro-1,2,3-trihydroxypropyl)-7,8-dihydropteridine glycolaldehyde-lyase (MNXR1567_i), EC 4.1.2.25
   7,8-dihydroneopterin ⇌ glycolaldehyde + 2-amino-6-(hydroxymethyl)-7,8-dihydropteridin-4-ol  (intracellular)
   Genes: EFS1_2674
   KEGG R03504

11. GTP 8,9-lyase (cyclic pyranopterin monophosphate-forming) (MNXR61132_i), EC 4.1.99.18
   H2O + GTP ⇌ diphosphate(3-) + cyclic pyranopterin monophosphate hydrate  (intracellular)
   Genes: EFS1_1218 or EFS1_1219
   KEGG R09394

12. Tetrahydrofolyl-[Glu](n):L-glutamate gamma-ligase (ADP-forming) (MNXR36005_i), EC 6.3.2.17
   Tetrahydrofolyl-[Glu](n) + ATP + L-glutamate ⇌ Tetrahydrofolyl-[Glu](n) + ADP + phosphate  (intracellular)
   Genes: EFS1_2384
   KEGG R04241

13. Tetrahydrofolate:L-glutamate gamma-ligase (ADP-forming) (MNXR55940_i), EC 6.3.2.17
   ATP + (6S)-5,6,7,8-tetrahydrofolate + L-glutamate ⇌ a tetrahydrofolate-glutamate + ADP + phosphate  (intracellular)
   Genes: EFS1_2384
   KEGG R00942

14. 5,6,7,8-tetrahydrofolate:NADP+ oxidoreductase (MNXR14707_i), EC 1.5.1.3
   2 H(+) + 2 NADPH + folate ⇌ 2 NADP(+) + (6S)-5,6,7,8-tetrahydrofolate  (intracellular)
   Genes: EFS1_1333
   KEGG R00940

15. 2-Amino-4-hydroxy-6-(erythro-1,2,3-trihydroxypropyl) dihydropteridine triphosphate hydrolase (MNXR59688_i), EC 3.5.4.16
   H(+) + H2O + 7,8-dihydroneopterin 3'-triphosphate(4-) ⇌ 2,5-Diamino-6-(5'-triphosphoryl-3',4'-trihydroxy-2'-oxopentyl)- amino-4-oxopyrimidine  (intracellular)
   Genes: EFS1_2672
   KEGG R04639

16. 2,5-Diaminopyrimidine nucleoside triphosphate mutase (MNXR59765_i), EC 3.5.4.16
   H(+) + triaminopyrimidine triphosphate ⇌ 2,5-Diamino-6-(5'-triphosphoryl-3',4'-trihydroxy-2'-oxopentyl)- amino-4-oxopyrimidine  (intracellular)
   Genes: EFS1_2672
   KEGG R05048

17. GTP 8,9-hydrolase (MNXR59148_i), EC 3.5.4.16
   H(+) + H2O + GTP ⇌ Formamidopyrimidine nucleoside triphosphate  (intracellular)
   Genes: EFS1_2672
   KEGG R00428

18. formamidopyrimidine nucleoside triphosphate amidohydrolase (MNXR59764_i), EC 3.5.4.16
   H2O + Formamidopyrimidine nucleoside triphosphate ⇌ 2 H(+) + formate + triaminopyrimidine triphosphate  (intracellular)
   Genes: EFS1_2672
   KEGG R05046

19. 2-Amino-4-hydroxy-6-(erythro-1,2,3-trihydroxypropyl) dihydropteridine triphosphate phosphohydrolase (alkaline optimum) (MNXR603_i), EC 3.1.3.1
   3 H2O + 7,8-dihydroneopterin 3'-triphosphate(4-) ⇌ 2 H(+) + 3 phosphate + 7,8-dihydroneopterin  (intracellular)
   Genes: EFS1_2408
   KEGG R04620